One subsystem of 2016_03_22_sbml_test (marichards/methanococcus), a genome-scale metabolic model of an organism or community that the file does not name: 7 reactions.

- H2O + Succinylbenzoate <-> SHCHC in the cytosol. O-succinylbenzoate-CoA synthase (EC 4.2.1.-, 4.2.1.113), no gene assigned.
- H+ + CoA + ATP + Succinylbenzoate <-> PPi + AMP + Succinylbenzoyl-CoA in the cytosol. O-Succinylbenzoate:CoA ligase (AMP-forming) (EC 6.2.1.26), no gene assigned.
- H+ + Succinylbenzoyl-CoA -> H2O + 1,4-Dihydroxy-2-naphthoyl-CoA in the cytosol. rxn05024 (EC 4.1.3.36), no gene assigned.
- Chorismate <-> Isochorismate in the cytosol. Chorismate hydroxymutase (EC 5.4.4.2, 5.4.99.6), no gene assigned.
- H+ + 2-Oxoglutarate + Isochorismate -> CO2 + 2-Succinyl-5-enolpyruvyl-6-hydroxy-3-cyclohexene-1-carboxylate in the cytosol. 2-succinyl-5-enolpyruvyl-6-hydroxy-3-cyclohexene-1-carboxylate (EC 2.2.1.9), no gene assigned.
- 2-Succinyl-5-enolpyruvyl-6-hydroxy-3-cyclohexene-1-carboxylate -> Pyruvate + SHCHC in the cytosol. 2-succinyl-6-hydroxy-2,4-cyclohexadiene-1-carboxylate synthase (EC 4.2.99.20), no gene assigned.
- CoA + 1-4-Dihydroxy-2-naphthoate -> Succinylbenzoyl-CoA in the cytosol. O-Succinylbenzoyl-CoA 1,4-dihydroxy-2-naphthoate-lyase (EC 4.1.3.36), no gene assigned.

Subsystem: Menaquinone and Phylloquinone Biosynthesis